One subsystem of SRR9220127.asm1 (Gibbons-Lab/2021_microbiome_course_data), a genome-scale metabolic model of an organism or community that the file does not name: 57 reactions and 31 genes.
The model file names no subsystems; reactions are grouped by the subsystem or pathway that their identifiers have in BiGG, VMH, KEGG or MetaCyc, so a group may be only a fragment of its pathway.

1. Acyl-CoA dehydrogenase (octadecanoyl-CoA)
   FAD + Stearoyl-CoA (n-C18:0CoA) ⇌ FADH2 + Trans-Octadec-2-enoyl-CoA  (cytosol)
   Genes: k141_137_97 or k141_472_7 or k141_882_13

2. 3-cis-2-trans-enoyl-CoA isomerase, EC 5.3.3.8
   Octadecenoyl-CoA (n-C18:1CoA) ⇌ Trans-Octadec-2-enoyl-CoA  (cytosol)
   Genes: k141_137_100 or k141_18_7 or k141_18_8 or k141_418_82 or k141_490_2

3. 3-hydroxyacyl-CoA dehydratase (3-hydroxyoctadecanoyl-CoA), EC 4.2.1.134, 4.2.1.17
   (S)-3-Hydroxyoctadecanoyl-CoA ⇌ H2O + Trans-Octadec-2-enoyl-CoA  (cytosol)
   Genes: k141_137_100 or k141_18_7 or k141_18_8 or k141_418_82 or k141_490_2 or k141_648_89

4. 3-cis-2-trans-enoyl-CoA isomerase, EC 5.3.3.8
   Tetradecenoyl-CoA (n-C14:1CoA) ⇌ Trans-Tetradec-2-enoyl-CoA  (cytosol)
   Genes: k141_137_100 or k141_18_7 or k141_18_8 or k141_418_82 or k141_490_2

5. Acyl-CoA dehydrogenase (tetradecanoyl-CoA), EC 1.3.3.6, 1.3.8.7, 1.3.8.8, 1.3.8.9, 1.3.99.-, 1.3.99.3
   FAD + Tetradecanoyl-CoA (n-C14:0CoA) ⇌ FADH2 + Trans-Tetradec-2-enoyl-CoA  (cytosol)
   Genes: k141_137_97 or k141_472_7 or k141_882_13

6. 3-hydroxyacyl-CoA dehydratase (3-hydroxytetradecanoyl-CoA), EC 4.2.1.17, 4.2.1.74
   (S)-3-Hydroxytetradecanoyl-CoA ⇌ H2O + Trans-Tetradec-2-enoyl-CoA  (cytosol)
   Genes: k141_137_100 or k141_18_7 or k141_18_8 or k141_18_9 or k141_418_82 or k141_490_2 or k141_648_89

7. 3-cis-2-trans-enoyl-CoA isomerase, EC 5.3.3.8
   Hexadecenoyl-CoA (n-C16:1CoA) ⇌ Trans-Hexadec-2-enoyl-CoA  (cytosol)
   Genes: k141_137_100 or k141_18_7 or k141_18_8 or k141_418_82 or k141_490_2

8. Acyl-CoA dehydrogenase (hexadecanoyl-CoA), EC 1.3.3.6, 1.3.8.7, 1.3.8.8, 1.3.8.9, 1.3.99.-, 1.3.99.3
   FAD + Palmitoyl-CoA (n-C16:0CoA) ⇌ FADH2 + Trans-Hexadec-2-enoyl-CoA  (cytosol)
   Genes: k141_137_97 or k141_472_7 or k141_882_13

9. 3-hydroxyacyl-CoA dehydratase (3-hydroxyhexadecanoyl-CoA), EC 4.2.1.17, 4.2.1.74
   (S)-3-Hydroxyhexadecanoyl-CoA ⇌ H2O + Trans-Hexadec-2-enoyl-CoA  (cytosol)
   Genes: k141_137_100 or k141_18_7 or k141_18_8 or k141_418_82 or k141_490_2 or k141_648_89

10. 3-ketoacyl-CoA thiolase
   3-Oxododecanoyl-CoA + CoA → Acetyl-CoA + Decanoyl-CoA (n-C10:0CoA)  (cytosol)
   Genes: k141_418_81 or k141_648_90 or k141_691_174

11. Acetyl-CoA C-acetyltransferase, EC 2.3.1.9
   2 Acetyl-CoA ⇌ Acetoacetyl-CoA + CoA  (cytosol)
   Genes: k141_18_11 or k141_418_81 or k141_648_90 or k141_682_185 or k141_691_174

12. 3-hydroxyacyl-CoA dehydrogenase (acetoacetyl-CoA), EC 1.1.1.35
   Acetoacetyl-CoA + H+ + NADH ⇌ (S)-3-Hydroxybutanoyl-CoA + NAD+  (cytosol)
   Genes: k141_18_9 or k141_418_82 or k141_509_118 or k141_648_89

13. 3-hydroxyacyl-CoA dehydratase (3-hydroxybutanoyl-CoA), EC 4.2.1.150, 4.2.1.17, 4.2.1.55
   (S)-3-Hydroxybutanoyl-CoA ⇌ Crotonoyl-CoA + H2O  (cytosol)
   Genes: k141_137_100 or k141_18_7 or k141_18_8 or k141_418_82 or k141_490_2 or k141_648_89

14. Acyl-CoA dehydrogenase (butanoyl-CoA)
   Crotonoyl-CoA + FADH2 → Butanoyl-CoA + FAD  (cytosol)
   Genes: k141_538_183 or k141_882_10 or k141_882_11 or k141_882_13

15. Acetyl-CoA C-acyltransferase (butanoyl-CoA) (r), EC 2.3.1.16, 2.3.1.9
   Acetyl-CoA + Butanoyl-CoA ⇌ 3-Oxohexanoyl-CoA + CoA  (cytosol)
   Genes: k141_418_81 or k141_648_90 or k141_682_185

16. 3-ketoacyl-CoA thiolase
   3-Oxohexanoyl-CoA + CoA → Acetyl-CoA + Butanoyl-CoA  (cytosol)
   Genes: k141_418_81 or k141_648_90 or k141_691_174

17. Acetyl-CoA C-acyltransferase (hexanoyl-CoA) (r), EC 2.3.1.9
   Acetyl-CoA + Hexanoyl-CoA (n-C6:0CoA) ⇌ 3-Oxooctanoyl-CoA + CoA  (cytosol)
   Genes: k141_418_81 or k141_648_90 or k141_682_185

18. 3-ketoacyl-CoA thiolase
   3-Oxooctanoyl-CoA + CoA → Acetyl-CoA + Hexanoyl-CoA (n-C6:0CoA)  (cytosol)
   Genes: k141_418_81 or k141_648_90 or k141_691_174

19. Acetyl-CoA C-acyltransferase (octanoyl-CoA) (r), EC 2.3.1.16, 2.3.1.9
   Acetyl-CoA + Octanoyl-CoA (n-C8:0CoA) ⇌ 3-Oxodecanoyl-CoA + CoA  (cytosol)
   Genes: k141_418_81 or k141_648_90 or k141_682_185

20. 3-ketoacyl-CoA thiolase
   3-Oxodecanoyl-CoA + CoA → Acetyl-CoA + Octanoyl-CoA (n-C8:0CoA)  (cytosol)
   Genes: k141_418_81 or k141_648_90 or k141_691_174

21. Acetyl-CoA C-acyltransferase (decanoyl-CoA) (r), EC 2.3.1.9
   Acetyl-CoA + Decanoyl-CoA (n-C10:0CoA) ⇌ 3-Oxododecanoyl-CoA + CoA  (cytosol)
   Genes: k141_418_81 or k141_648_90 or k141_682_185

22. 3-hydroxyacyl-CoA dehydrogenase (3-oxododecanoyl-CoA), EC 1.1.1.211, 1.1.1.35
   3-Oxododecanoyl-CoA + H+ + NADH ⇌ (S)-3-Hydroxydodecanoyl-CoA + NAD+  (cytosol)
   Genes: k141_18_9 or k141_418_82 or k141_648_89

23. 3-hydroxyacyl-CoA dehydratase (3-hydroxydodecanoyl-CoA), EC 4.2.1.17, 4.2.1.74
   (S)-3-Hydroxydodecanoyl-CoA ⇌ Trans-Dodec-2-enoyl-CoA + H2O  (cytosol)
   Genes: k141_137_100 or k141_18_7 or k141_18_8 or k141_18_9 or k141_418_82 or k141_490_2 or k141_648_89

24. Acyl-CoA dehydrogenase (dodecanoyl-CoA), EC 1.3.3.6, 1.3.8.7, 1.3.8.8, 1.3.99.-, 1.3.99.3
   Dodecanoyl-CoA (n-C12:0CoA) + FAD ⇌ Trans-Dodec-2-enoyl-CoA + FADH2  (cytosol)
   Genes: k141_137_97 or k141_472_7 or k141_882_13

25. 3-hydroxyacyl-CoA dehydrogenase (3-oxododecanoyl-CoA), EC 1.1.1.211, 1.1.1.35
   (S)-3-Hydroxydodecanoyl-CoA + NAD+ → 3-Oxododecanoyl-CoA + H+ + NADH  (cytosol)
   Genes: k141_418_82 or k141_648_89

26. Acetyl-CoA C-acyltransferase (dodecanoyl-CoA) (r), EC 2.3.1.16, 2.3.1.9
   Acetyl-CoA + Dodecanoyl-CoA (n-C12:0CoA) ⇌ 3-Oxotetradecanoyl-CoA + CoA  (cytosol)
   Genes: k141_418_81 or k141_648_90 or k141_682_185

27. 3-ketoacyl-CoA thiolase
   3-Oxotetradecanoyl-CoA + CoA → Acetyl-CoA + Dodecanoyl-CoA (n-C12:0CoA)  (cytosol)
   Genes: k141_418_81 or k141_648_90 or k141_691_174

28. Acetyl-CoA C-acyltransferase (tetradecanoyl-CoA) (r), EC 2.3.1.155, 2.3.1.16, 2.3.1.9
   Acetyl-CoA + Tetradecanoyl-CoA (n-C14:0CoA) ⇌ 3-Oxohexadecanoyl-CoA + CoA  (cytosol)
   Genes: k141_418_81 or k141_648_90 or k141_682_185

29. 3-ketoacyl-CoA thiolase
   3-Oxohexadecanoyl-CoA + CoA → Acetyl-CoA + Tetradecanoyl-CoA (n-C14:0CoA)  (cytosol)
   Genes: k141_418_81 or k141_648_90 or k141_691_174

30. Acetyl-CoA acyltransferase (hexadecanoyl-CoA), (r)
   3-Oxooctadecanoyl-CoA + CoA ⇌ Acetyl-CoA + Palmitoyl-CoA (n-C16:0CoA)  (cytosol)
   Genes: k141_418_81 or k141_648_90 or k141_682_185 or k141_691_174

31. Acetyl-CoA carboxylase, EC 6.4.1.2
   Acetyl-CoA + ATP + Bicarbonate → ADP + H+ + Malonyl CoA + Phosphate  (cytosol)
   Genes: k141_254_1 or k141_648_65 or k141_710_45 or k141_729_275 or k141_729_276 or (k141_254_1 and k141_796_2) or (k141_648_65 and k141_729_276) or (k141_648_65 and k141_796_2) or (k141_710_45 and k141_729_276) or (k141_710_45 and k141_796_2) or (k141_729_275 and k141_729_276) or (k141_729_275 and k141_796_2) or (k141_729_276 and k141_796_2) or (k141_648_65 and k141_710_45 and k141_729_275 and k141_729_276) or (k141_648_65 and k141_710_45 and k141_729_275 and k141_796_3) or (k141_648_65 and k141_687_16 and k141_710_45 and k141_729_275 and k141_729_276)

32. Malonyl-CoA-ACP transacylase, EC 2.3.1.-, 2.3.1.0, 2.3.1.39, 2.3.1.85, 2.3.1.86
   Acyl carrier protein + Malonyl CoA ⇌ CoA + Malonyl-[acyl-carrier protein]  (cytosol)
   Genes: k141_671_64 or k141_69_4 or (k141_671_62 and k141_671_64)

33. Acetyl-CoA:oxalate CoA-transferase
   Acetyl-CoA + Oxalate ⇌ Acetate + Oxalyl-CoA  (cytosol)
   Genes: k141_648_108

34. Acetyl-CoA C-acyltransferase (3-oxovaleryl-CoA)
   Acetyl-CoA + Propanoyl-CoA ⇌ 3-Ocopentanoyl-CoA + CoA  (cytosol)
   Genes: k141_418_81 or k141_682_185 or k141_691_174

35. 3-hydroxyacyl-CoA dehydrogenase (3-hydroxyacyl-CoA dehydrogenase (3-oxovaleryl-CoA))
   3-Ocopentanoyl-CoA + H+ + NADH ⇌ 3-Hydroxypentoyl-CoA + NAD+  (cytosol)
   Genes: k141_18_9 or k141_418_82

36. 3-hydroxyacyl-CoA dehydratase (3-hydroxypentanoyl-CoA)
   3-Hydroxypentoyl-CoA ⇌ H2O + Pent-2-enoyl-CoA  (cytosol)
   Genes: k141_137_100 or k141_18_7 or k141_18_8 or k141_418_82 or k141_490_2

37. 3-hydroxyacyl-CoA dehydrogenase (3-oxohexadecanoyl-CoA), EC 1.1.1.211, 1.1.1.35
   3-Oxohexadecanoyl-CoA + H+ + NADH ⇌ (S)-3-Hydroxyhexadecanoyl-CoA + NAD+  (cytosol)
   Genes: k141_18_9 or k141_418_82 or k141_648_89

38. 3-hydroxyacyl-CoA dehydrogenase (3-oxohexadecanoyl-CoA), EC 1.1.1.211, 1.1.1.35
   (S)-3-Hydroxyhexadecanoyl-CoA + NAD+ → 3-Oxohexadecanoyl-CoA + H+ + NADH  (cytosol)
   Genes: k141_418_82 or k141_648_89

39. 3-hydroxyacyl-CoA dehydrogenase (3-oxotetradecanoyl-CoA), EC 1.1.1.211, 1.1.1.35
   3-Oxotetradecanoyl-CoA + H+ + NADH ⇌ (S)-3-Hydroxytetradecanoyl-CoA + NAD+  (cytosol)
   Genes: k141_18_9 or k141_418_82 or k141_648_89

40. 3-hydroxyacyl-CoA dehydrogenase (3-oxotetradecanoyl-CoA), EC 1.1.1.211, 1.1.1.35
   (S)-3-Hydroxytetradecanoyl-CoA + NAD+ → 3-Oxotetradecanoyl-CoA + H+ + NADH  (cytosol)
   Genes: k141_418_82 or k141_648_89

41. Acyl-CoA dehydrogenase (octanoyl-CoA), EC 1.3.3.6, 1.3.8.7, 1.3.8.8, 1.3.99.-, 1.3.99.3
   FAD + Octanoyl-CoA (n-C8:0CoA) ⇌ FADH2 + Trans-Oct-2-enoyl-CoA  (cytosol)
   Genes: k141_137_97 or k141_472_7 or k141_882_13

42. 3-hydroxyacyl-CoA dehydratase (3-hydroxyoctanoyl-CoA), EC 4.2.1.17, 4.2.1.74
   (S)-3-Hydroxyoctanoyl-CoA ⇌ H2O + Trans-Oct-2-enoyl-CoA  (cytosol)
   Genes: k141_137_100 or k141_18_7 or k141_18_8 or k141_18_9 or k141_418_82 or k141_490_2 or k141_648_89

43. 3-hydroxyacyl-CoA dehydrogenase (3-oxodecanoyl-CoA), EC 1.1.1.211, 1.1.1.35
   3-Oxodecanoyl-CoA + H+ + NADH ⇌ (S)-3-Hydroxydecanoyl-CoA + NAD+  (cytosol)
   Genes: k141_18_9 or k141_418_82 or k141_648_89

44. 3-hydroxyacyl-CoA dehydratase (3-hydroxydecanoyl-CoA), EC 4.2.1.17, 4.2.1.74
   (S)-3-Hydroxydecanoyl-CoA ⇌ Trans-Dec-2-enoyl-CoA + H2O  (cytosol)
   Genes: k141_137_100 or k141_18_7 or k141_18_8 or k141_18_9 or k141_418_82 or k141_490_2 or k141_648_89

45. Acyl-CoA dehydrogenase (decanoyl-CoA), EC 1.3.99.3
   Decanoyl-CoA (n-C10:0CoA) + FAD ⇌ Trans-Dec-2-enoyl-CoA + FADH2  (cytosol)
   Genes: k141_137_97 or k141_472_7 or k141_882_13

46. 3-hydroxyacyl-CoA dehydrogenase (3-oxodecanoyl-CoA), EC 1.1.1.211, 1.1.1.35
   (S)-3-Hydroxydecanoyl-CoA + NAD+ → 3-Oxodecanoyl-CoA + H+ + NADH  (cytosol)
   Genes: k141_418_82 or k141_648_89

47. Acyl-CoA dehydrogenase (hexanoyl-CoA), EC 1.3.99.3
   FAD + Hexanoyl-CoA (n-C6:0CoA) ⇌ FADH2 + Trans-Hex-2-enoyl-CoA  (cytosol)
   Genes: k141_137_97 or k141_472_7 or k141_882_13

48. 3-hydroxyacyl-CoA dehydratase (3-hydroxyhexanoyl-CoA), EC 4.2.1.17, 4.2.1.74
   (S)-3-Hydroxyhexanoyl-CoA ⇌ H2O + Trans-Hex-2-enoyl-CoA  (cytosol)
   Genes: k141_137_100 or k141_18_7 or k141_18_8 or k141_18_9 or k141_418_82 or k141_490_2 or k141_648_89

49. 3-hydroxyacyl-CoA dehydrogenase (3-oxooctanoyl-CoA), EC 1.1.1.211, 1.1.1.35
   3-Oxooctanoyl-CoA + H+ + NADH ⇌ (S)-3-Hydroxyoctanoyl-CoA + NAD+  (cytosol)
   Genes: k141_18_9 or k141_418_82 or k141_648_89

50. 3-hydroxyacyl-CoA dehydrogenase (3-oxooctanoyl-CoA), EC 1.1.1.211, 1.1.1.35
   (S)-3-Hydroxyoctanoyl-CoA + NAD+ → 3-Oxooctanoyl-CoA + H+ + NADH  (cytosol)
   Genes: k141_418_82 or k141_648_89

51. Acyl-CoA dehydrogenase (butanoyl-CoA), EC 1.3.3.6, 1.3.8.1, 1.3.8.7, 1.3.99.-, 1.3.99.3
   Butanoyl-CoA + FAD → Crotonoyl-CoA + FADH2  (cytosol)
   Genes: k141_137_97 or k141_472_7 or k141_882_13

52. 3-hydroxyacyl-CoA dehydrogenase (3-oxohexanoyl-CoA), EC 1.1.1.211, 1.1.1.35
   3-Oxohexanoyl-CoA + H+ + NADH ⇌ (S)-3-Hydroxyhexanoyl-CoA + NAD+  (cytosol)
   Genes: k141_18_9 or k141_418_82 or k141_648_89

53. 3-hydroxyacyl-CoA dehydrogenase (3-oxohexanoyl-CoA), EC 1.1.1.211, 1.1.1.35
   (S)-3-Hydroxyhexanoyl-CoA + NAD+ → 3-Oxohexanoyl-CoA + H+ + NADH  (cytosol)
   Genes: k141_418_82 or k141_648_89

54. 3-hydroxyacyl-CoA dehydrogenase (acetoacetyl-CoA), EC 1.1.1.35
   (S)-3-Hydroxybutanoyl-CoA + NAD+ → Acetoacetyl-CoA + H+ + NADH  (cytosol)
   Genes: k141_18_9 or k141_418_82 or k141_648_89

55. 3-ketoacyl-CoA thiolase, EC 2.3.1.9
   Acetoacetyl-CoA + CoA → 2 Acetyl-CoA  (cytosol)
   Genes: k141_418_81 or k141_648_90 or k141_691_174

56. 3-hydroxyacyl-CoA dehydrogenase (3-oxooctadecanoyl-CoA), peroxisomal, EC 1.1.1.35
   3-Oxooctadecanoyl-CoA + H+ + NADH ⇌ (S)-3-Hydroxyoctadecanoyl-CoA + NAD+  (cytosol)
   Genes: k141_18_9 or k141_418_82 or k141_648_89

57. 3-hydroxyacyl-CoA dehydrogenase (3-oxooctadecanoyl-CoA), EC 1.1.1.35
   (S)-3-Hydroxyoctadecanoyl-CoA + NAD+ → 3-Oxooctadecanoyl-CoA + H+ + NADH  (cytosol)
   Genes: k141_18_7 or k141_418_82 or k141_648_89

Genes: k141_418_81, k141_648_90, k141_691_174, k141_18_11, k141_682_185, k141_254_1, k141_648_65, k141_710_45, k141_729_275, k141_729_276, k141_796_2, k141_796_3, k141_687_16, k141_137_97, k141_472_7, k141_882_13, k141_538_183, k141_882_10, k141_882_11, k141_648_108, k141_137_100, k141_18_7, k141_18_8, k141_418_82, k141_490_2, k141_648_89, k141_18_9, k141_509_118, k141_671_64, k141_69_4, k141_671_62

Subsystem: Membrane Lipid Metabolism